One subsystem of 4359 (SBRG/Pseudomonas_putida_GEMs), a genome-scale metabolic model of an organism or community that the file does not name: 4 reactions and 3 genes.
The model file names no subsystems; reactions are grouped by the subsystem or pathway that their identifiers have in BiGG, VMH, KEGG or MetaCyc, so a group may be only a fragment of its pathway.

- CoA + (S)-Methylmalonate semialdehyde + NAD+ => CO2 + NADH + Propanoyl-CoA in the cytosol. S Methylmalonate semialdehydeNAD oxidoreductase CoA propanoylating (EC 1.2.1.27), encoded by PP_4667.
- 2 Hydroxybutyrate + NAD+ <=> 2-Oxobutanoate + H+ + NADH in the cytosol. 2 HydroxybutyrateNAD oxidoreductase (EC 1.1.1.27), no gene assigned. Rhea 36371, 36372; KEGG R01000; MetaNetX MNXR139020.
- 3-Hydroxypropanoate + NAD+ => H+ + Malonate semialdehyde + NADH in the cytosol. 3-hydroxypropionate dehydrogenase (EC 1.1.1.59), encoded by 31800_02461. Rhea http://identifiers.org/rhea/13357, http://identifiers.org/rhea/13358.
- ATP + CoA + Propionate (n-C3:0) => AMP + Propanoyl-CoA + Diphosphate in the cytosol. acetyl CoA synthase propionate (EC 6.2.1.1), encoded by prpE.

Genes: PP_4667, 31800_02461, prpE

Subsystem: Propanoate metabolism